EMBL GEMs Bacteroides fragilis YCH46: Tyrosine, Tryptophan, and Phenylalanine Metabolism
Organism: Bacteroides fragilis YCH46
23 reactions and 25 genes.
The model file names no subsystems; reactions are grouped by the subsystem or pathway that their identifiers have in BiGG, VMH, KEGG or MetaCyc, so a group may be only a fragment of its pathway.

reaction | equation | compartment | EC | gene rule | PMID
DDPA: 3-deoxy-D-arabino-heptulosonate 7-phosphate synthetase | D-Erythrose 4-phosphate + H2O + Phosphoenolpyruvate → 2-Dehydro-3-deoxy-D-arabino-heptonate 7-phosphate + Phosphate | cytosol | 2.5.1.54 | YP_101220.1 | -
DHQS: 3-dehydroquinate synthase | 2-Dehydro-3-deoxy-D-arabino-heptonate 7-phosphate → 3-Dehydroquinate + Phosphate | cytosol | 4.2.3.4 | YP_097518.1 or YP_098028.1 | -
DHQTi: 3-dehydroquinate dehydratase, irreversible | 3-Dehydroquinate → 3-Dehydroshikimate + H2O | cytosol | 4.2.1.10 | YP_101754.1 | -
SHK3Dr: Shikimate dehydrogenase | 3-Dehydroshikimate + H+ + NADPH ⇌ NADP+ + Shikimate | cytosol | 1.1.1.282 | YP_098201.1 | -
SHKK: Shikimate kinase | ATP + Shikimate → ADP + H+ + Shikimate 5-phosphate | cytosol | 2.7.1.71 | YP_097518.1 | -
PSCVT: 3-phosphoshikimate 1-carboxyvinyltransferase | Phosphoenolpyruvate + Shikimate 5-phosphate ⇌ 5-O-(1-Carboxyvinyl)-3-phosphoshikimate + Phosphate | cytosol | 2.5.1.19 | YP_098022.1 | -
CHORS: Chorismate synthase | 5-O-(1-Carboxyvinyl)-3-phosphoshikimate → Chorismate + Phosphate | cytosol | 4.2.3.5 | YP_101068.1 | -
ANS: Anthranilate synthase | Chorismate + L-Glutamine → Anthranilate + L-Glutamate + H+ + Pyruvate | cytosol | 4.1.3.27 | YP_099935.1 or YP_099936.1 or (YP_099520.1 and YP_099936.1) | -
ANPRT: Anthranilate phosphoribosyltransferase | Anthranilate + 5-Phospho-alpha-D-ribose 1-diphosphate → Diphosphate + N-(5-Phospho-D-ribosyl)anthranilate | cytosol | 2.4.2.18 | YP_099935.1 or YP_099936.1 or YP_099937.1 | -
PRAIi: Phosphoribosylanthranilate isomerase (irreversible) | N-(5-Phospho-D-ribosyl)anthranilate → 1-(2-Carboxyphenylamino)-1-deoxy-D-ribulose 5-phosphate | cytosol | 5.3.1.24 | YP_099939.1 | -
IGPS: Indole-3-glycerol-phosphate synthase | 1-(2-Carboxyphenylamino)-1-deoxy-D-ribulose 5-phosphate + H+ → C'-(3-Indolyl)-glycerol 3-phosphate + CO2 + H2O | cytosol | 4.1.1.48 | YP_099938.1 | -
TRPS1: Tryptophan synthase (indoleglycerol phosphate) | C'-(3-Indolyl)-glycerol 3-phosphate + L-Serine → Glyceraldehyde 3-phosphate + H2O + L-Tryptophan | cytosol | 4.2.1.20 | YP_099940.1 or (YP_098526.1 and YP_099940.1) or (YP_099934.1 and YP_099940.1) | -
TRPS3: Tryptophan synthase (indoleglycerol phosphate) | C'-(3-Indolyl)-glycerol 3-phosphate → Glyceraldehyde 3-phosphate + Indole | cytosol | 4.2.1.20 | YP_099940.1 | -
TRPS2: Tryptophan synthase (indole) | Indole + L-Serine → H2O + L-Tryptophan | cytosol | 4.2.1.20 | YP_098526.1 or YP_099934.1 | -
PHETA1: Phenylalanine transaminase | 2-Oxoglutarate + L-Phenylalanine ⇌ L-Glutamate + Phenylpyruvate | cytosol | 2.6.1.9 | YP_097878.1 or YP_099927.1 or YP_101219.1 | -
TYRTA: Tyrosine transaminase | 2-Oxoglutarate + L-Tyrosine ⇌ 3-(4-Hydroxyphenyl)pyruvate + L-Glutamate | cytosol | 2.6.1.1, 2.6.1.5, 2.6.1.57 | YP_097878.1 or YP_099927.1 or YP_101219.1 | -
IOR3b: Indolepyruvate ferredoxin oxidoreductase (hydroxyphenylpyvurate) | 3-(4-Hydroxyphenyl)pyruvate + CoA + Ferredoxin (oxidized form 4:2) ⇌ CO2 + H+ + 4 Hydroxyphenylacetyl CoA C29H42N7O18P3S + Ferredoxin (reduced form 4:2) | cytosol | - | YP_098927.1 and YP_098928.1 and YP_098930.1 and YP_098931.1 | -
IOR2b: Indolepyruvate ferredoxin oxidoreductase (phenylpyvurate) | CoA + Phenylpyruvate + Ferredoxin (oxidized form 4:2) ⇌ CO2 + H+ + Phenylacetyl-CoA + Ferredoxin (reduced form 4:2) | cytosol | - | YP_098927.1 and YP_098928.1 and YP_098930.1 and YP_098931.1 | -
IORb: Indolepyruvate ferredoxin oxidoreductase | CoA + Indolepyruvate + Ferredoxin (oxidized form 4:2) ⇌ CO2 + H+ + Ferredoxin (reduced form 4:2) + S-2-(indol-3-yl)acetyl-CoA | cytosol | - | YP_098927.1 and YP_098928.1 and YP_098930.1 and YP_098931.1 | -
CHORM: Chorismate mutase | Chorismate → Prephenate | cytosol | 5.4.99.5 | YP_101218.1 or YP_101220.1 or YP_101221.1 | -
PPND: Prephenate dehydrogenase | NAD+ + Prephenate → 3-(4-Hydroxyphenyl)pyruvate + CO2 + NADH | cytosol | 1.3.1.12 | YP_101221.1 | -
PPNDH: Prephenate dehydratase | H+ + Prephenate → CO2 + H2O + Phenylpyruvate | cytosol | 4.2.1.91 | YP_101218.1 | -
INDPYRD: Indole 3 pyruvate decarboxylase | H+ + Indolepyruvate ⇌ CO2 + Indole 3 acetaldehyde | cytosol | 4.1.1.74 | - | -